Tryptophan metabolism in Prochlorococcus marinus (strain MIT 9303)
Subsystem of Path2Models BMID000000140761, a genome-scale metabolic model of Prochlorococcus marinus (strain MIT 9303). It holds 4 reactions and 2 genes.
The model assigns no subsystems; reactions are grouped by the KEGG pathway of their KEGG reaction, so a group may be only a fragment of its pathway. Arrows are two-way because the pipeline did not curate directions.

1. 3-Indoleacetonitrile aminohydrolase (MNXR3912_i), EC 3.5.5.1
   H(+) + indole-3-acetonitrile + 2 H2O ⇌ H(+) + NH4(+) + indole-3-acetate  (intracellular)
   Genes: P9303_18921

2. Indole-3-acetaldehyde:NAD+ oxidoreductase (MNXR654_i), EC 1.2.1.3
   H2O + indole-3-acetaldehyde + NAD(+) ⇌ 2 H(+) + NADH(2-) + indole-3-acetate  (intracellular)
   Genes: P9303_21711

3. 5-Hydroxyindoleacetaldehyde:NAD+ oxidoreductase (MNXR275_i), EC 1.2.1.3
   2 H(+) + NADH(2-) + (5-hydroxyindol-3-yl)acetate ⇌ (5-hydroxyindol-3-yl)acetaldehyde + H2O + NAD(+)  (intracellular)
   Genes: P9303_21711

4. 5-hydroxyindoleacetaldehyde:oxygen oxidoreductase (MNXR274_i), EC 1.2.3.1
   H(+) + (5-hydroxyindol-3-yl)acetate + hydrogen peroxide ⇌ (5-hydroxyindol-3-yl)acetaldehyde + H2O + dioxygen  (intracellular)
   Genes: P9303_21711